Cardiolipin Biosynthesis CL(8:0/a-21:0/22:0/25:0) (SMP0422991)

Organism: Mus musculus
Category: Metabolite Pathway / Metabolic

Reactions among these elements
1. Dihydroxyacetone phosphate + NADH => Glycerol 3-phosphate + NAD; catalysed by Glycerol-3-phosphate dehydrogenase [NAD(+)], cytoplasmic (Gpd1)
2. Octanoyl-CoA + Glycerol 3-phosphate => Coenzyme A + LysoPA(8:0/0:0); catalysed by Glycerol-3-phosphate acyltransferase (Gpam)
3. LysoPA(8:0/0:0) + Anteisoheneicosanoyl-CoA => Coenzyme A + PA(8:0/a-21:0); catalysed by 1-Acyl-sn-glycerol-3-phosphate acyltransferase epsilon

Proteins
Glycerol-3-phosphate dehydrogenase [NAD(+)], cytoplasmic (Gpd1, P13707); Glycerol-3-phosphate dehydrogenase [NAD(+)], cytoplasmic (Gpd1, Q5DTS5); 1-Acyl-sn-glycerol-3-phosphate acyltransferase epsilon (Agpat5, Q9D1E8); 1-acyl-sn-glycerol-3-phosphate acyltransferase epsilon (Agpat5, Q8CGN6); Phosphatidate cytidylyltransferase 2 (Cds2, Q99L43); Phosphatidate cytidylyltransferase 2 (Cds2, Q6NSU1); CDP-diacylglycerol--glycerol-3-phosphate 3-phosphatidyltransferase, mitochondrial (Pgs1, Q8BHF7); CDP-diacylglycerol--glycerol-3-phosphate 3-phosphatidyltransferase, mitochondrial (Pgs1, Q8R4R7); Phosphatidylglycerophosphatase and protein-tyrosine phosphatase 1 (Ptpmt1, Q66GT5); Phosphatidylglycerophosphatase and protein-tyrosine phosphatase 1 (Ptpmt1, Q9D622); Glycerol-3-phosphate acyltransferase; Cardiolipin synthase

Genes in the diagram
Gpam, Crls1

Metabolites
Anteisoheneicosanoyl-CoA; CDP-DG(22:0/25:0); Coenzyme A; Cytidine monophosphate; Cytidine triphosphate; Dihydroxyacetone phosphate; Glycerol 3-phosphate; Hydrogen Ion; LysoPA(8:0/0:0); NAD; NADH; Octanoyl-CoA; PA(8:0/a-21:0); PG(16:0/16:0); Phosphate; Pyrophosphate; Water

Description
Cardiolipin (CL) is an important component of the inner mitochondrial membrane where it constitutes about 20% of the total lipid composition. It is essential for the optimal function of numerous enzymes that are involved in mitochondrial energy metabolism (Wikipedia). Cardiolipin biosynthesis occurs mainly in the mitochondria, but there also exists an alternative synthesis route for CDP-diacylglycerol that takes place in the endoplasmic reticulum. This second route may supplement this pathway. All membrane-localized enzymes are coloured dark green in the image. First, dihydroxyacetone phosphate (or glycerone phosphate) from glycolysis is used by the cytosolic enzyme glycerol-3-phosphate dehydrogenase [NAD(+)] to synthesize sn-glycerol 3-phosphate. Second, the mitochondrial outer membrane enzyme glycerol-3-phosphate acyltransferase esterifies an acyl-group to the sn-1 position of sn-glycerol 3-phosphate to form 1-acyl-sn-glycerol 3-phosphate (lysophosphatidic acid or LPA). Third, the enzyme 1-acyl-sn-glycerol-3-phosphate acyltransferase converts LPA into phosphatidic acid (PA or 1,2-diacyl-sn-glycerol 3-phosphate) by esterifying an acyl-group to the sn-2 position of the glycerol backbone. PA is then transferred to the inner mitochondrial membrane to continue cardiolipin synthesis. Fourth, magnesium-dependent phosphatidate cytidylyltransferase catalyzes the conversion of PA into CDP-diacylglycerol. Fifth, CDP-diacylglycerol--glycerol-3-phosphate 3-phosphatidyltransferase synthesizes phosphatidylglycerophosphate (PGP). Sixth, phosphatidylglycerophosphatase and protein-tyrosine phosphatase dephosphorylates PGP to form phosphatidylglycerol (PG). Last, cardiolipin synthase catalyzes the synthesis of cardiolipin by transferring a phosphatidyl group from a second CDP-diacylglycerol to PG. It requires a divalent metal cation cofactor.

References
PMID 3027100, PMID 3755721, PMID 3015943, PMID 1721057, PMID 16682971, PMID 16141072